1-acyl-sn-glycerol-3-phosphate acyltransferase alpha (gene AGPAT1, UniProt Q99943, HMDBP01581, locus 6p21.3); also called 1-AGP acyltransferase 1, 1-AGPAT 1, 1-acylglycerol-3-phosphate O-acyltransferase 1, LPAAT-alpha, Lysophosphatidic acid acyltransferase alpha, Protein G15 (part 70 of 96)

Organism: Homo sapiens

Pathways:
De Novo Triacylglycerol Biosynthesis TG(22:4(7Z,10Z,13Z,16Z)/20:3(8Z,11Z,14Z)/22:4(7Z,10Z,13Z,16Z)) (SMP36943); De Novo Triacylglycerol Biosynthesis TG(22:4(7Z,10Z,13Z,16Z)/20:3(8Z,11Z,14Z)/22:5(4Z,7Z,10Z,13Z,16Z)) (SMP36944); De Novo Triacylglycerol Biosynthesis TG(22:4(7Z,10Z,13Z,16Z)/20:3(8Z,11Z,14Z)/22:5(7Z,10Z,13Z,16Z,19Z)) (SMP36945); De Novo Triacylglycerol Biosynthesis TG(22:4(7Z,10Z,13Z,16Z)/20:3(8Z,11Z,14Z)/22:6(4Z,7Z,10Z,13Z,16Z,19Z)) (SMP36946); De Novo Triacylglycerol Biosynthesis TG(22:4(7Z,10Z,13Z,16Z)/20:4(5Z,8Z,11Z,14Z)/18:3(9Z,12Z,15Z)) (SMP25357); De Novo Triacylglycerol Biosynthesis TG(22:4(7Z,10Z,13Z,16Z)/20:4(5Z,8Z,11Z,14Z)/18:4(6Z,9Z,12Z,15Z)) (SMP25358); De Novo Triacylglycerol Biosynthesis TG(22:4(7Z,10Z,13Z,16Z)/20:4(5Z,8Z,11Z,14Z)/20:4(8Z,11Z,14Z,17Z)) (SMP25359); De Novo Triacylglycerol Biosynthesis TG(22:4(7Z,10Z,13Z,16Z)/20:4(5Z,8Z,11Z,14Z)/20:5(5Z,8Z,11Z,14Z,17Z)) (SMP25360); De Novo Triacylglycerol Biosynthesis TG(22:4(7Z,10Z,13Z,16Z)/20:4(5Z,8Z,11Z,14Z)/22:4(7Z,10Z,13Z,16Z)) (SMP25355); De Novo Triacylglycerol Biosynthesis TG(22:4(7Z,10Z,13Z,16Z)/20:4(5Z,8Z,11Z,14Z)/22:5(4Z,7Z,10Z,13Z,16Z)) (SMP25356); De Novo Triacylglycerol Biosynthesis TG(22:4(7Z,10Z,13Z,16Z)/20:4(5Z,8Z,11Z,14Z)/22:5(7Z,10Z,13Z,16Z,19Z)) (SMP25361); De Novo Triacylglycerol Biosynthesis TG(22:4(7Z,10Z,13Z,16Z)/20:4(5Z,8Z,11Z,14Z)/22:6(4Z,7Z,10Z,13Z,16Z,19Z)) (SMP25362); De Novo Triacylglycerol Biosynthesis TG(22:4(7Z,10Z,13Z,16Z)/20:4(8Z,11Z,14Z,17Z)/18:3(9Z,12Z,15Z)) (SMP25406); De Novo Triacylglycerol Biosynthesis TG(22:4(7Z,10Z,13Z,16Z)/20:4(8Z,11Z,14Z,17Z)/18:4(6Z,9Z,12Z,15Z)) (SMP25407); De Novo Triacylglycerol Biosynthesis TG(22:4(7Z,10Z,13Z,16Z)/20:4(8Z,11Z,14Z,17Z)/20:4(8Z,11Z,14Z,17Z)) (SMP25408); De Novo Triacylglycerol Biosynthesis TG(22:4(7Z,10Z,13Z,16Z)/20:4(8Z,11Z,14Z,17Z)/20:5(5Z,8Z,11Z,14Z,17Z)) (SMP25409); De Novo Triacylglycerol Biosynthesis TG(22:4(7Z,10Z,13Z,16Z)/20:4(8Z,11Z,14Z,17Z)/22:4(7Z,10Z,13Z,16Z)) (SMP25404); De Novo Triacylglycerol Biosynthesis TG(22:4(7Z,10Z,13Z,16Z)/20:4(8Z,11Z,14Z,17Z)/22:5(4Z,7Z,10Z,13Z,16Z)) (SMP25405); De Novo Triacylglycerol Biosynthesis TG(22:4(7Z,10Z,13Z,16Z)/20:4(8Z,11Z,14Z,17Z)/22:5(7Z,10Z,13Z,16Z,19Z)) (SMP25410); De Novo Triacylglycerol Biosynthesis TG(22:4(7Z,10Z,13Z,16Z)/20:4(8Z,11Z,14Z,17Z)/22:6(4Z,7Z,10Z,13Z,16Z,19Z)) (SMP25411); De Novo Triacylglycerol Biosynthesis TG(22:4(7Z,10Z,13Z,16Z)/20:5(5Z,8Z,11Z,14Z,17Z)/18:3(9Z,12Z,15Z)) (SMP25414); De Novo Triacylglycerol Biosynthesis TG(22:4(7Z,10Z,13Z,16Z)/20:5(5Z,8Z,11Z,14Z,17Z)/18:4(6Z,9Z,12Z,15Z)) (SMP25415); De Novo Triacylglycerol Biosynthesis TG(22:4(7Z,10Z,13Z,16Z)/20:5(5Z,8Z,11Z,14Z,17Z)/20:4(8Z,11Z,14Z,17Z)) (SMP25416); De Novo Triacylglycerol Biosynthesis TG(22:4(7Z,10Z,13Z,16Z)/20:5(5Z,8Z,11Z,14Z,17Z)/20:5(5Z,8Z,11Z,14Z,17Z)) (SMP25417); De Novo Triacylglycerol Biosynthesis TG(22:4(7Z,10Z,13Z,16Z)/20:5(5Z,8Z,11Z,14Z,17Z)/22:4(7Z,10Z,13Z,16Z)) (SMP25412); De Novo Triacylglycerol Biosynthesis TG(22:4(7Z,10Z,13Z,16Z)/20:5(5Z,8Z,11Z,14Z,17Z)/22:5(4Z,7Z,10Z,13Z,16Z)) (SMP25413); De Novo Triacylglycerol Biosynthesis TG(22:4(7Z,10Z,13Z,16Z)/20:5(5Z,8Z,11Z,14Z,17Z)/22:5(7Z,10Z,13Z,16Z,19Z)) (SMP25418); De Novo Triacylglycerol Biosynthesis TG(22:4(7Z,10Z,13Z,16Z)/20:5(5Z,8Z,11Z,14Z,17Z)/22:6(4Z,7Z,10Z,13Z,16Z,19Z)) (SMP25419); De Novo Triacylglycerol Biosynthesis TG(22:4(7Z,10Z,13Z,16Z)/22:0/18:3(9Z,12Z,15Z)) (SMP25261); De Novo Triacylglycerol Biosynthesis TG(22:4(7Z,10Z,13Z,16Z)/22:0/18:4(6Z,9Z,12Z,15Z)) (SMP25262); De Novo Triacylglycerol Biosynthesis TG(22:4(7Z,10Z,13Z,16Z)/22:0/20:4(8Z,11Z,14Z,17Z)) (SMP25263); De Novo Triacylglycerol Biosynthesis TG(22:4(7Z,10Z,13Z,16Z)/22:0/20:5(5Z,8Z,11Z,14Z,17Z)) (SMP25264); De Novo Triacylglycerol Biosynthesis TG(22:4(7Z,10Z,13Z,16Z)/22:0/22:4(7Z,10Z,13Z,16Z)) (SMP25259); De Novo Triacylglycerol Biosynthesis TG(22:4(7Z,10Z,13Z,16Z)/22:0/22:5(4Z,7Z,10Z,13Z,16Z)) (SMP25260); De Novo Triacylglycerol Biosynthesis TG(22:4(7Z,10Z,13Z,16Z)/22:0/22:5(7Z,10Z,13Z,16Z,19Z)) (SMP25265); De Novo Triacylglycerol Biosynthesis TG(22:4(7Z,10Z,13Z,16Z)/22:0/22:6(4Z,7Z,10Z,13Z,16Z,19Z)) (SMP25266); De Novo Triacylglycerol Biosynthesis TG(22:4(7Z,10Z,13Z,16Z)/22:1(13Z)/18:3(9Z,12Z,15Z)) (SMP25325); De Novo Triacylglycerol Biosynthesis TG(22:4(7Z,10Z,13Z,16Z)/22:1(13Z)/18:4(6Z,9Z,12Z,15Z)) (SMP25326); De Novo Triacylglycerol Biosynthesis TG(22:4(7Z,10Z,13Z,16Z)/22:1(13Z)/20:4(8Z,11Z,14Z,17Z)) (SMP25327); De Novo Triacylglycerol Biosynthesis TG(22:4(7Z,10Z,13Z,16Z)/22:1(13Z)/20:5(5Z,8Z,11Z,14Z,17Z)) (SMP25328); De Novo Triacylglycerol Biosynthesis TG(22:4(7Z,10Z,13Z,16Z)/22:1(13Z)/22:4(7Z,10Z,13Z,16Z)) (SMP25323); De Novo Triacylglycerol Biosynthesis TG(22:4(7Z,10Z,13Z,16Z)/22:1(13Z)/22:5(4Z,7Z,10Z,13Z,16Z)) (SMP25324); De Novo Triacylglycerol Biosynthesis TG(22:4(7Z,10Z,13Z,16Z)/22:1(13Z)/22:5(7Z,10Z,13Z,16Z,19Z)) (SMP25329); De Novo Triacylglycerol Biosynthesis TG(22:4(7Z,10Z,13Z,16Z)/22:1(13Z)/22:6(4Z,7Z,10Z,13Z,16Z,19Z)) (SMP25330); De Novo Triacylglycerol Biosynthesis TG(22:4(7Z,10Z,13Z,16Z)/22:2(13Z,16Z)/18:3(9Z,12Z,15Z)) (SMP25365); De Novo Triacylglycerol Biosynthesis TG(22:4(7Z,10Z,13Z,16Z)/22:2(13Z,16Z)/18:4(6Z,9Z,12Z,15Z)) (SMP25366); De Novo Triacylglycerol Biosynthesis TG(22:4(7Z,10Z,13Z,16Z)/22:2(13Z,16Z)/20:4(8Z,11Z,14Z,17Z)) (SMP25368); De Novo Triacylglycerol Biosynthesis TG(22:4(7Z,10Z,13Z,16Z)/22:2(13Z,16Z)/20:5(5Z,8Z,11Z,14Z,17Z)) (SMP25369); De Novo Triacylglycerol Biosynthesis TG(22:4(7Z,10Z,13Z,16Z)/22:2(13Z,16Z)/22:4(7Z,10Z,13Z,16Z)) (SMP25363); De Novo Triacylglycerol Biosynthesis TG(22:4(7Z,10Z,13Z,16Z)/22:2(13Z,16Z)/22:5(4Z,7Z,10Z,13Z,16Z)) (SMP25364); De Novo Triacylglycerol Biosynthesis TG(22:4(7Z,10Z,13Z,16Z)/22:2(13Z,16Z)/22:5(7Z,10Z,13Z,16Z,19Z)) (SMP25370); De Novo Triacylglycerol Biosynthesis TG(22:4(7Z,10Z,13Z,16Z)/22:2(13Z,16Z)/22:6(4Z,7Z,10Z,13Z,16Z,19Z)) (SMP25371); De Novo Triacylglycerol Biosynthesis TG(22:4(7Z,10Z,13Z,16Z)/22:4(7Z,10Z,13Z,16Z)/18:3(9Z,12Z,15Z)) (SMP25374); De Novo Triacylglycerol Biosynthesis TG(22:4(7Z,10Z,13Z,16Z)/22:4(7Z,10Z,13Z,16Z)/18:4(6Z,9Z,12Z,15Z)) (SMP25375); De Novo Triacylglycerol Biosynthesis TG(22:4(7Z,10Z,13Z,16Z)/22:4(7Z,10Z,13Z,16Z)/20:4(8Z,11Z,14Z,17Z)) (SMP25376); De Novo Triacylglycerol Biosynthesis TG(22:4(7Z,10Z,13Z,16Z)/22:4(7Z,10Z,13Z,16Z)/20:5(5Z,8Z,11Z,14Z,17Z)) (SMP25377); De Novo Triacylglycerol Biosynthesis TG(22:4(7Z,10Z,13Z,16Z)/22:4(7Z,10Z,13Z,16Z)/22:4(7Z,10Z,13Z,16Z)) (SMP25372); De Novo Triacylglycerol Biosynthesis TG(22:4(7Z,10Z,13Z,16Z)/22:4(7Z,10Z,13Z,16Z)/22:5(4Z,7Z,10Z,13Z,16Z)) (SMP25373); De Novo Triacylglycerol Biosynthesis TG(22:4(7Z,10Z,13Z,16Z)/22:4(7Z,10Z,13Z,16Z)/22:5(7Z,10Z,13Z,16Z,19Z)) (SMP25378); De Novo Triacylglycerol Biosynthesis TG(22:4(7Z,10Z,13Z,16Z)/22:4(7Z,10Z,13Z,16Z)/22:6(4Z,7Z,10Z,13Z,16Z,19Z)) (SMP25379); De Novo Triacylglycerol Biosynthesis TG(22:4(7Z,10Z,13Z,16Z)/22:5(4Z,7Z,10Z,13Z,16Z)/18:3(9Z,12Z,15Z)) (SMP25382); De Novo Triacylglycerol Biosynthesis TG(22:4(7Z,10Z,13Z,16Z)/22:5(4Z,7Z,10Z,13Z,16Z)/18:4(6Z,9Z,12Z,15Z)) (SMP25383); De Novo Triacylglycerol Biosynthesis TG(22:4(7Z,10Z,13Z,16Z)/22:5(4Z,7Z,10Z,13Z,16Z)/20:4(8Z,11Z,14Z,17Z)) (SMP25384); De Novo Triacylglycerol Biosynthesis TG(22:4(7Z,10Z,13Z,16Z)/22:5(4Z,7Z,10Z,13Z,16Z)/20:5(5Z,8Z,11Z,14Z,17Z)) (SMP25385); De Novo Triacylglycerol Biosynthesis TG(22:4(7Z,10Z,13Z,16Z)/22:5(4Z,7Z,10Z,13Z,16Z)/22:4(7Z,10Z,13Z,16Z)) (SMP25380); De Novo Triacylglycerol Biosynthesis TG(22:4(7Z,10Z,13Z,16Z)/22:5(4Z,7Z,10Z,13Z,16Z)/22:5(4Z,7Z,10Z,13Z,16Z)) (SMP25381); De Novo Triacylglycerol Biosynthesis TG(22:4(7Z,10Z,13Z,16Z)/22:5(4Z,7Z,10Z,13Z,16Z)/22:5(7Z,10Z,13Z,16Z,19Z)) (SMP25386); De Novo Triacylglycerol Biosynthesis TG(22:4(7Z,10Z,13Z,16Z)/22:5(4Z,7Z,10Z,13Z,16Z)/22:6(4Z,7Z,10Z,13Z,16Z,19Z)) (SMP25387); De Novo Triacylglycerol Biosynthesis TG(22:4(7Z,10Z,13Z,16Z)/22:5(7Z,10Z,13Z,16Z,19Z)/18:3(9Z,12Z,15Z)) (SMP25422); De Novo Triacylglycerol Biosynthesis TG(22:4(7Z,10Z,13Z,16Z)/22:5(7Z,10Z,13Z,16Z,19Z)/18:4(6Z,9Z,12Z,15Z)) (SMP25423); De Novo Triacylglycerol Biosynthesis TG(22:4(7Z,10Z,13Z,16Z)/22:5(7Z,10Z,13Z,16Z,19Z)/20:4(8Z,11Z,14Z,17Z)) (SMP25424); De Novo Triacylglycerol Biosynthesis TG(22:4(7Z,10Z,13Z,16Z)/22:5(7Z,10Z,13Z,16Z,19Z)/20:5(5Z,8Z,11Z,14Z,17Z)) (SMP25425); De Novo Triacylglycerol Biosynthesis TG(22:4(7Z,10Z,13Z,16Z)/22:5(7Z,10Z,13Z,16Z,19Z)/22:4(7Z,10Z,13Z,16Z)) (SMP25420); De Novo Triacylglycerol Biosynthesis TG(22:4(7Z,10Z,13Z,16Z)/22:5(7Z,10Z,13Z,16Z,19Z)/22:5(4Z,7Z,10Z,13Z,16Z)) (SMP25421); De Novo Triacylglycerol Biosynthesis TG(22:4(7Z,10Z,13Z,16Z)/22:5(7Z,10Z,13Z,16Z,19Z)/22:5(7Z,10Z,13Z,16Z,19Z)) (SMP25426); De Novo Triacylglycerol Biosynthesis TG(22:4(7Z,10Z,13Z,16Z)/22:5(7Z,10Z,13Z,16Z,19Z)/22:6(4Z,7Z,10Z,13Z,16Z,19Z)) (SMP25427); De Novo Triacylglycerol Biosynthesis TG(22:4(7Z,10Z,13Z,16Z)/22:6(4Z,7Z,10Z,13Z,16Z,19Z)/18:3(9Z,12Z,15Z)) (SMP25430); De Novo Triacylglycerol Biosynthesis TG(22:4(7Z,10Z,13Z,16Z)/22:6(4Z,7Z,10Z,13Z,16Z,19Z)/18:4(6Z,9Z,12Z,15Z)) (SMP25431); De Novo Triacylglycerol Biosynthesis TG(22:4(7Z,10Z,13Z,16Z)/22:6(4Z,7Z,10Z,13Z,16Z,19Z)/20:4(8Z,11Z,14Z,17Z)) (SMP25432); De Novo Triacylglycerol Biosynthesis TG(22:4(7Z,10Z,13Z,16Z)/22:6(4Z,7Z,10Z,13Z,16Z,19Z)/20:5(5Z,8Z,11Z,14Z,17Z)) (SMP25433); De Novo Triacylglycerol Biosynthesis TG(22:4(7Z,10Z,13Z,16Z)/22:6(4Z,7Z,10Z,13Z,16Z,19Z)/22:4(7Z,10Z,13Z,16Z)) (SMP25428); De Novo Triacylglycerol Biosynthesis TG(22:4(7Z,10Z,13Z,16Z)/22:6(4Z,7Z,10Z,13Z,16Z,19Z)/22:5(4Z,7Z,10Z,13Z,16Z)) (SMP25429); De Novo Triacylglycerol Biosynthesis TG(22:4(7Z,10Z,13Z,16Z)/22:6(4Z,7Z,10Z,13Z,16Z,19Z)/22:5(7Z,10Z,13Z,16Z,19Z)) (SMP25434); De Novo Triacylglycerol Biosynthesis TG(22:4(7Z,10Z,13Z,16Z)/22:6(4Z,7Z,10Z,13Z,16Z,19Z)/22:6(4Z,7Z,10Z,13Z,16Z,19Z)) (SMP25435); De Novo Triacylglycerol Biosynthesis TG(22:4(7Z,10Z,13Z,16Z)/24:0/18:3(9Z,12Z,15Z)) (SMP25269); De Novo Triacylglycerol Biosynthesis TG(22:4(7Z,10Z,13Z,16Z)/24:0/18:4(6Z,9Z,12Z,15Z)) (SMP25270); De Novo Triacylglycerol Biosynthesis TG(22:4(7Z,10Z,13Z,16Z)/24:0/20:4(8Z,11Z,14Z,17Z)) (SMP25271); De Novo Triacylglycerol Biosynthesis TG(22:4(7Z,10Z,13Z,16Z)/24:0/20:5(5Z,8Z,11Z,14Z,17Z)) (SMP25272); De Novo Triacylglycerol Biosynthesis TG(22:4(7Z,10Z,13Z,16Z)/24:0/22:4(7Z,10Z,13Z,16Z)) (SMP25267); De Novo Triacylglycerol Biosynthesis TG(22:4(7Z,10Z,13Z,16Z)/24:0/22:5(4Z,7Z,10Z,13Z,16Z)) (SMP25268); De Novo Triacylglycerol Biosynthesis TG(22:4(7Z,10Z,13Z,16Z)/24:0/22:5(7Z,10Z,13Z,16Z,19Z)) (SMP25273); De Novo Triacylglycerol Biosynthesis TG(22:4(7Z,10Z,13Z,16Z)/24:0/22:6(4Z,7Z,10Z,13Z,16Z,19Z)) (SMP25274); De Novo Triacylglycerol Biosynthesis TG(22:4(7Z,10Z,13Z,16Z)/24:1(15Z)/18:3(9Z,12Z,15Z)) (SMP25333); De Novo Triacylglycerol Biosynthesis TG(22:4(7Z,10Z,13Z,16Z)/24:1(15Z)/18:4(6Z,9Z,12Z,15Z)) (SMP25334); De Novo Triacylglycerol Biosynthesis TG(22:4(7Z,10Z,13Z,16Z)/24:1(15Z)/20:4(8Z,11Z,14Z,17Z)) (SMP25335); De Novo Triacylglycerol Biosynthesis TG(22:4(7Z,10Z,13Z,16Z)/24:1(15Z)/20:5(5Z,8Z,11Z,14Z,17Z)) (SMP25336); De Novo Triacylglycerol Biosynthesis TG(22:4(7Z,10Z,13Z,16Z)/24:1(15Z)/22:4(7Z,10Z,13Z,16Z)) (SMP25331); De Novo Triacylglycerol Biosynthesis TG(22:4(7Z,10Z,13Z,16Z)/24:1(15Z)/22:5(4Z,7Z,10Z,13Z,16Z)) (SMP25332); De Novo Triacylglycerol Biosynthesis TG(22:4(7Z,10Z,13Z,16Z)/24:1(15Z)/22:5(7Z,10Z,13Z,16Z,19Z)) (SMP25337); De Novo Triacylglycerol Biosynthesis TG(22:4(7Z,10Z,13Z,16Z)/24:1(15Z)/22:6(4Z,7Z,10Z,13Z,16Z,19Z)) (SMP25338); De Novo Triacylglycerol Biosynthesis TG(22:5(4Z,7Z,10Z,13Z,16Z)/14:0/18:3(9Z,12Z,15Z)) (SMP25437); De Novo Triacylglycerol Biosynthesis TG(22:5(4Z,7Z,10Z,13Z,16Z)/14:0/18:4(6Z,9Z,12Z,15Z)) (SMP25438); De Novo Triacylglycerol Biosynthesis TG(22:5(4Z,7Z,10Z,13Z,16Z)/14:0/20:4(8Z,11Z,14Z,17Z)) (SMP25439); De Novo Triacylglycerol Biosynthesis TG(22:5(4Z,7Z,10Z,13Z,16Z)/14:0/20:5(5Z,8Z,11Z,14Z,17Z)) (SMP25440); De Novo Triacylglycerol Biosynthesis TG(22:5(4Z,7Z,10Z,13Z,16Z)/14:0/22:5(4Z,7Z,10Z,13Z,16Z)) (SMP25436); De Novo Triacylglycerol Biosynthesis TG(22:5(4Z,7Z,10Z,13Z,16Z)/14:0/22:5(7Z,10Z,13Z,16Z,19Z)) (SMP25441); De Novo Triacylglycerol Biosynthesis TG(22:5(4Z,7Z,10Z,13Z,16Z)/14:0/22:6(4Z,7Z,10Z,13Z,16Z,19Z)) (SMP25442); De Novo Triacylglycerol Biosynthesis TG(22:5(4Z,7Z,10Z,13Z,16Z)/14:1(9Z)/18:3(9Z,12Z,15Z)) (SMP25486); De Novo Triacylglycerol Biosynthesis TG(22:5(4Z,7Z,10Z,13Z,16Z)/14:1(9Z)/18:4(6Z,9Z,12Z,15Z)) (SMP25487); De Novo Triacylglycerol Biosynthesis TG(22:5(4Z,7Z,10Z,13Z,16Z)/14:1(9Z)/20:4(8Z,11Z,14Z,17Z)) (SMP25488); De Novo Triacylglycerol Biosynthesis TG(22:5(4Z,7Z,10Z,13Z,16Z)/14:1(9Z)/20:5(5Z,8Z,11Z,14Z,17Z)) (SMP25489); De Novo Triacylglycerol Biosynthesis TG(22:5(4Z,7Z,10Z,13Z,16Z)/14:1(9Z)/22:5(4Z,7Z,10Z,13Z,16Z)) (SMP25485); De Novo Triacylglycerol Biosynthesis TG(22:5(4Z,7Z,10Z,13Z,16Z)/14:1(9Z)/22:5(7Z,10Z,13Z,16Z,19Z)) (SMP25490); De Novo Triacylglycerol Biosynthesis TG(22:5(4Z,7Z,10Z,13Z,16Z)/14:1(9Z)/22:6(4Z,7Z,10Z,13Z,16Z,19Z)) (SMP25491); De Novo Triacylglycerol Biosynthesis TG(22:5(4Z,7Z,10Z,13Z,16Z)/15:0/18:3(9Z,12Z,15Z)) (SMP25444); De Novo Triacylglycerol Biosynthesis TG(22:5(4Z,7Z,10Z,13Z,16Z)/15:0/18:4(6Z,9Z,12Z,15Z)) (SMP25445); De Novo Triacylglycerol Biosynthesis TG(22:5(4Z,7Z,10Z,13Z,16Z)/15:0/20:4(8Z,11Z,14Z,17Z)) (SMP25446); De Novo Triacylglycerol Biosynthesis TG(22:5(4Z,7Z,10Z,13Z,16Z)/15:0/20:5(5Z,8Z,11Z,14Z,17Z)) (SMP25447); De Novo Triacylglycerol Biosynthesis TG(22:5(4Z,7Z,10Z,13Z,16Z)/15:0/22:5(4Z,7Z,10Z,13Z,16Z)) (SMP25443); De Novo Triacylglycerol Biosynthesis TG(22:5(4Z,7Z,10Z,13Z,16Z)/15:0/22:5(7Z,10Z,13Z,16Z,19Z)) (SMP25448); De Novo Triacylglycerol Biosynthesis TG(22:5(4Z,7Z,10Z,13Z,16Z)/15:0/22:6(4Z,7Z,10Z,13Z,16Z,19Z)) (SMP25449); De Novo Triacylglycerol Biosynthesis TG(22:5(4Z,7Z,10Z,13Z,16Z)/16:0/18:3(9Z,12Z,15Z)) (SMP25451); De Novo Triacylglycerol Biosynthesis TG(22:5(4Z,7Z,10Z,13Z,16Z)/16:0/18:4(6Z,9Z,12Z,15Z)) (SMP25452); De Novo Triacylglycerol Biosynthesis TG(22:5(4Z,7Z,10Z,13Z,16Z)/16:0/20:4(8Z,11Z,14Z,17Z)) (SMP25453); De Novo Triacylglycerol Biosynthesis TG(22:5(4Z,7Z,10Z,13Z,16Z)/16:0/20:5(5Z,8Z,11Z,14Z,17Z)) (SMP25454); De Novo Triacylglycerol Biosynthesis TG(22:5(4Z,7Z,10Z,13Z,16Z)/16:0/22:5(4Z,7Z,10Z,13Z,16Z)) (SMP25450); De Novo Triacylglycerol Biosynthesis TG(22:5(4Z,7Z,10Z,13Z,16Z)/16:0/22:5(7Z,10Z,13Z,16Z,19Z)) (SMP25455); De Novo Triacylglycerol Biosynthesis TG(22:5(4Z,7Z,10Z,13Z,16Z)/16:0/22:6(4Z,7Z,10Z,13Z,16Z,19Z)) (SMP25456); De Novo Triacylglycerol Biosynthesis TG(22:5(4Z,7Z,10Z,13Z,16Z)/16:1(9Z)/18:3(9Z,12Z,15Z)) (SMP25493); De Novo Triacylglycerol Biosynthesis TG(22:5(4Z,7Z,10Z,13Z,16Z)/16:1(9Z)/18:4(6Z,9Z,12Z,15Z)) (SMP25494); De Novo Triacylglycerol Biosynthesis TG(22:5(4Z,7Z,10Z,13Z,16Z)/16:1(9Z)/20:4(8Z,11Z,14Z,17Z)) (SMP25495); De Novo Triacylglycerol Biosynthesis TG(22:5(4Z,7Z,10Z,13Z,16Z)/16:1(9Z)/20:5(5Z,8Z,11Z,14Z,17Z)) (SMP25496); De Novo Triacylglycerol Biosynthesis TG(22:5(4Z,7Z,10Z,13Z,16Z)/16:1(9Z)/22:5(4Z,7Z,10Z,13Z,16Z)) (SMP25492); De Novo Triacylglycerol Biosynthesis TG(22:5(4Z,7Z,10Z,13Z,16Z)/16:1(9Z)/22:5(7Z,10Z,13Z,16Z,19Z)) (SMP25497); De Novo Triacylglycerol Biosynthesis TG(22:5(4Z,7Z,10Z,13Z,16Z)/16:1(9Z)/22:6(4Z,7Z,10Z,13Z,16Z,19Z)) (SMP25498); De Novo Triacylglycerol Biosynthesis TG(22:5(4Z,7Z,10Z,13Z,16Z)/18:0/18:3(9Z,12Z,15Z)) (SMP25458); De Novo Triacylglycerol Biosynthesis TG(22:5(4Z,7Z,10Z,13Z,16Z)/18:0/18:4(6Z,9Z,12Z,15Z)) (SMP25459); De Novo Triacylglycerol Biosynthesis TG(22:5(4Z,7Z,10Z,13Z,16Z)/18:0/20:4(8Z,11Z,14Z,17Z)) (SMP25460); De Novo Triacylglycerol Biosynthesis TG(22:5(4Z,7Z,10Z,13Z,16Z)/18:0/20:5(5Z,8Z,11Z,14Z,17Z)) (SMP25461); De Novo Triacylglycerol Biosynthesis TG(22:5(4Z,7Z,10Z,13Z,16Z)/18:0/22:5(4Z,7Z,10Z,13Z,16Z)) (SMP25457); De Novo Triacylglycerol Biosynthesis TG(22:5(4Z,7Z,10Z,13Z,16Z)/18:0/22:5(7Z,10Z,13Z,16Z,19Z)) (SMP25462); De Novo Triacylglycerol Biosynthesis TG(22:5(4Z,7Z,10Z,13Z,16Z)/18:0/22:6(4Z,7Z,10Z,13Z,16Z,19Z)) (SMP25463); De Novo Triacylglycerol Biosynthesis TG(22:5(4Z,7Z,10Z,13Z,16Z)/18:1(11Z)/18:3(9Z,12Z,15Z)) (SMP25500); De Novo Triacylglycerol Biosynthesis TG(22:5(4Z,7Z,10Z,13Z,16Z)/18:1(11Z)/18:4(6Z,9Z,12Z,15Z)) (SMP25501); De Novo Triacylglycerol Biosynthesis TG(22:5(4Z,7Z,10Z,13Z,16Z)/18:1(11Z)/20:4(8Z,11Z,14Z,17Z)) (SMP25502); De Novo Triacylglycerol Biosynthesis TG(22:5(4Z,7Z,10Z,13Z,16Z)/18:1(11Z)/20:5(5Z,8Z,11Z,14Z,17Z)) (SMP25503); De Novo Triacylglycerol Biosynthesis TG(22:5(4Z,7Z,10Z,13Z,16Z)/18:1(11Z)/22:5(4Z,7Z,10Z,13Z,16Z)) (SMP25499); De Novo Triacylglycerol Biosynthesis TG(22:5(4Z,7Z,10Z,13Z,16Z)/18:1(11Z)/22:5(7Z,10Z,13Z,16Z,19Z)) (SMP25504); De Novo Triacylglycerol Biosynthesis TG(22:5(4Z,7Z,10Z,13Z,16Z)/18:1(11Z)/22:6(4Z,7Z,10Z,13Z,16Z,19Z)) (SMP25505); De Novo Triacylglycerol Biosynthesis TG(22:5(4Z,7Z,10Z,13Z,16Z)/18:1(9Z)/18:3(9Z,12Z,15Z)) (SMP25507); De Novo Triacylglycerol Biosynthesis TG(22:5(4Z,7Z,10Z,13Z,16Z)/18:1(9Z)/18:4(6Z,9Z,12Z,15Z)) (SMP25508); De Novo Triacylglycerol Biosynthesis TG(22:5(4Z,7Z,10Z,13Z,16Z)/18:1(9Z)/20:4(8Z,11Z,14Z,17Z)) (SMP25509); De Novo Triacylglycerol Biosynthesis TG(22:5(4Z,7Z,10Z,13Z,16Z)/18:1(9Z)/20:5(5Z,8Z,11Z,14Z,17Z)) (SMP25510); De Novo Triacylglycerol Biosynthesis TG(22:5(4Z,7Z,10Z,13Z,16Z)/18:1(9Z)/22:5(4Z,7Z,10Z,13Z,16Z)) (SMP25506); De Novo Triacylglycerol Biosynthesis TG(22:5(4Z,7Z,10Z,13Z,16Z)/18:1(9Z)/22:5(7Z,10Z,13Z,16Z,19Z)) (SMP25511); De Novo Triacylglycerol Biosynthesis TG(22:5(4Z,7Z,10Z,13Z,16Z)/18:1(9Z)/22:6(4Z,7Z,10Z,13Z,16Z,19Z)) (SMP25512); De Novo Triacylglycerol Biosynthesis TG(22:5(4Z,7Z,10Z,13Z,16Z)/18:2(9Z,12Z)/18:3(9Z,12Z,15Z)) (SMP25542); De Novo Triacylglycerol Biosynthesis TG(22:5(4Z,7Z,10Z,13Z,16Z)/18:2(9Z,12Z)/18:4(6Z,9Z,12Z,15Z)) (SMP25543); De Novo Triacylglycerol Biosynthesis TG(22:5(4Z,7Z,10Z,13Z,16Z)/18:2(9Z,12Z)/20:4(8Z,11Z,14Z,17Z)) (SMP25544); De Novo Triacylglycerol Biosynthesis TG(22:5(4Z,7Z,10Z,13Z,16Z)/18:2(9Z,12Z)/20:5(5Z,8Z,11Z,14Z,17Z)) (SMP25545); De Novo Triacylglycerol Biosynthesis TG(22:5(4Z,7Z,10Z,13Z,16Z)/18:2(9Z,12Z)/22:5(4Z,7Z,10Z,13Z,16Z)) (SMP25541); De Novo Triacylglycerol Biosynthesis TG(22:5(4Z,7Z,10Z,13Z,16Z)/18:2(9Z,12Z)/22:5(7Z,10Z,13Z,16Z,19Z)) (SMP25546); De Novo Triacylglycerol Biosynthesis TG(22:5(4Z,7Z,10Z,13Z,16Z)/18:2(9Z,12Z)/22:6(4Z,7Z,10Z,13Z,16Z,19Z)) (SMP25547); De Novo Triacylglycerol Biosynthesis TG(22:5(4Z,7Z,10Z,13Z,16Z)/18:3(6Z,9Z,12Z)/18:3(9Z,12Z,15Z)) (SMP25549); De Novo Triacylglycerol Biosynthesis TG(22:5(4Z,7Z,10Z,13Z,16Z)/18:3(6Z,9Z,12Z)/18:4(6Z,9Z,12Z,15Z)) (SMP25550); De Novo Triacylglycerol Biosynthesis TG(22:5(4Z,7Z,10Z,13Z,16Z)/18:3(6Z,9Z,12Z)/20:4(8Z,11Z,14Z,17Z)) (SMP25551); De Novo Triacylglycerol Biosynthesis TG(22:5(4Z,7Z,10Z,13Z,16Z)/18:3(6Z,9Z,12Z)/20:5(5Z,8Z,11Z,14Z,17Z)) (SMP25552); De Novo Triacylglycerol Biosynthesis TG(22:5(4Z,7Z,10Z,13Z,16Z)/18:3(6Z,9Z,12Z)/22:5(4Z,7Z,10Z,13Z,16Z)) (SMP25548); De Novo Triacylglycerol Biosynthesis TG(22:5(4Z,7Z,10Z,13Z,16Z)/18:3(6Z,9Z,12Z)/22:5(7Z,10Z,13Z,16Z,19Z)) (SMP25553); De Novo Triacylglycerol Biosynthesis TG(22:5(4Z,7Z,10Z,13Z,16Z)/18:3(6Z,9Z,12Z)/22:6(4Z,7Z,10Z,13Z,16Z,19Z)) (SMP25554); De Novo Triacylglycerol Biosynthesis TG(22:5(4Z,7Z,10Z,13Z,16Z)/18:3(9Z,12Z,15Z)/18:3(9Z,12Z,15Z)) (SMP25585); De Novo Triacylglycerol Biosynthesis TG(22:5(4Z,7Z,10Z,13Z,16Z)/18:3(9Z,12Z,15Z)/18:4(6Z,9Z,12Z,15Z)) (SMP25586); De Novo Triacylglycerol Biosynthesis TG(22:5(4Z,7Z,10Z,13Z,16Z)/18:3(9Z,12Z,15Z)/20:4(8Z,11Z,14Z,17Z)) (SMP25587); De Novo Triacylglycerol Biosynthesis TG(22:5(4Z,7Z,10Z,13Z,16Z)/18:3(9Z,12Z,15Z)/20:5(5Z,8Z,11Z,14Z,17Z)) (SMP25588); De Novo Triacylglycerol Biosynthesis TG(22:5(4Z,7Z,10Z,13Z,16Z)/18:3(9Z,12Z,15Z)/22:5(4Z,7Z,10Z,13Z,16Z)) (SMP25584); De Novo Triacylglycerol Biosynthesis TG(22:5(4Z,7Z,10Z,13Z,16Z)/18:3(9Z,12Z,15Z)/22:5(7Z,10Z,13Z,16Z,19Z)) (SMP25589); De Novo Triacylglycerol Biosynthesis TG(22:5(4Z,7Z,10Z,13Z,16Z)/18:3(9Z,12Z,15Z)/22:6(4Z,7Z,10Z,13Z,16Z,19Z)) (SMP25590); De Novo Triacylglycerol Biosynthesis TG(22:5(4Z,7Z,10Z,13Z,16Z)/18:4(6Z,9Z,12Z,15Z)/18:3(9Z,12Z,15Z)) (SMP25592); De Novo Triacylglycerol Biosynthesis TG(22:5(4Z,7Z,10Z,13Z,16Z)/18:4(6Z,9Z,12Z,15Z)/18:4(6Z,9Z,12Z,15Z)) (SMP25593); De Novo Triacylglycerol Biosynthesis TG(22:5(4Z,7Z,10Z,13Z,16Z)/18:4(6Z,9Z,12Z,15Z)/20:4(8Z,11Z,14Z,17Z)) (SMP25594); De Novo Triacylglycerol Biosynthesis TG(22:5(4Z,7Z,10Z,13Z,16Z)/18:4(6Z,9Z,12Z,15Z)/20:5(5Z,8Z,11Z,14Z,17Z)) (SMP25595); De Novo Triacylglycerol Biosynthesis TG(22:5(4Z,7Z,10Z,13Z,16Z)/18:4(6Z,9Z,12Z,15Z)/22:5(4Z,7Z,10Z,13Z,16Z)) (SMP25591); De Novo Triacylglycerol Biosynthesis TG(22:5(4Z,7Z,10Z,13Z,16Z)/18:4(6Z,9Z,12Z,15Z)/22:5(7Z,10Z,13Z,16Z,19Z)) (SMP25596); De Novo Triacylglycerol Biosynthesis TG(22:5(4Z,7Z,10Z,13Z,16Z)/18:4(6Z,9Z,12Z,15Z)/22:6(4Z,7Z,10Z,13Z,16Z,19Z)) (SMP25597); De Novo Triacylglycerol Biosynthesis TG(22:5(4Z,7Z,10Z,13Z,16Z)/20:0/18:3(9Z,12Z,15Z)) (SMP25465); De Novo Triacylglycerol Biosynthesis TG(22:5(4Z,7Z,10Z,13Z,16Z)/20:0/18:4(6Z,9Z,12Z,15Z)) (SMP25466); De Novo Triacylglycerol Biosynthesis TG(22:5(4Z,7Z,10Z,13Z,16Z)/20:0/20:4(8Z,11Z,14Z,17Z)) (SMP25467); De Novo Triacylglycerol Biosynthesis TG(22:5(4Z,7Z,10Z,13Z,16Z)/20:0/20:5(5Z,8Z,11Z,14Z,17Z)) (SMP25468); De Novo Triacylglycerol Biosynthesis TG(22:5(4Z,7Z,10Z,13Z,16Z)/20:0/22:5(4Z,7Z,10Z,13Z,16Z)) (SMP25464); De Novo Triacylglycerol Biosynthesis TG(22:5(4Z,7Z,10Z,13Z,16Z)/20:0/22:5(7Z,10Z,13Z,16Z,19Z)) (SMP25469); De Novo Triacylglycerol Biosynthesis TG(22:5(4Z,7Z,10Z,13Z,16Z)/20:0/22:6(4Z,7Z,10Z,13Z,16Z,19Z)) (SMP25470); De Novo Triacylglycerol Biosynthesis TG(22:5(4Z,7Z,10Z,13Z,16Z)/20:1(11Z)/18:3(9Z,12Z,15Z)) (SMP25514); De Novo Triacylglycerol Biosynthesis TG(22:5(4Z,7Z,10Z,13Z,16Z)/20:1(11Z)/18:4(6Z,9Z,12Z,15Z)) (SMP25515); De Novo Triacylglycerol Biosynthesis TG(22:5(4Z,7Z,10Z,13Z,16Z)/20:1(11Z)/20:4(8Z,11Z,14Z,17Z)) (SMP25516); De Novo Triacylglycerol Biosynthesis TG(22:5(4Z,7Z,10Z,13Z,16Z)/20:1(11Z)/20:5(5Z,8Z,11Z,14Z,17Z)) (SMP25517); De Novo Triacylglycerol Biosynthesis TG(22:5(4Z,7Z,10Z,13Z,16Z)/20:1(11Z)/22:5(4Z,7Z,10Z,13Z,16Z)) (SMP25513); De Novo Triacylglycerol Biosynthesis TG(22:5(4Z,7Z,10Z,13Z,16Z)/20:1(11Z)/22:5(7Z,10Z,13Z,16Z,19Z)) (SMP25518); De Novo Triacylglycerol Biosynthesis TG(22:5(4Z,7Z,10Z,13Z,16Z)/20:1(11Z)/22:6(4Z,7Z,10Z,13Z,16Z,19Z)) (SMP25519); De Novo Triacylglycerol Biosynthesis TG(22:5(4Z,7Z,10Z,13Z,16Z)/20:2(11Z,14Z)/18:3(9Z,12Z,15Z)) (SMP36947); De Novo Triacylglycerol Biosynthesis TG(22:5(4Z,7Z,10Z,13Z,16Z)/20:2(11Z,14Z)/18:4(6Z,9Z,12Z,15Z)) (SMP36948)